Folate biosynthesis in Anaerostipes caccae (metagenomic species pangenome msp_0200)
Subsystem of Gut microbiome atlas model msp_0200, a genome-scale metabolic model of Anaerostipes caccae (metagenomic species pangenome msp_0200). It holds 14 reactions.
The model file names no subsystems; reactions are grouped by the subsystem or pathway that their identifiers have in BiGG, VMH, KEGG or MetaCyc, so a group may be only a fragment of its pathway.

reaction | equation | compartment | EC | gene rule | PMID
GTP 7,8-8,9-dihydrolase | H2O + GTP -> Formamidopyrimidine nucleoside triphosphate | cytosol | 3.5.4.16 | - | -
Formamidopyrimidine nucleoside triphosphate 7,8-8,9-dihydrolase | H2O + Formamidopyrimidine nucleoside triphosphate <-> Formate + H+ + 2,5-Diaminopyrimidine nucleoside triphosphate | cytosol | 3.5.4.16 | - | -
GTP 7,8-8,9-dihydrolase | 2,5-Diaminopyrimidine nucleoside triphosphate <-> 2,5-Diamino-6-(5'-triphosphoryl-3',4'-trihydroxy-2'-oxopentyl)- amino-4-oxopyrimidine | cytosol | 3.5.4.16, 6.-.-.- | - | -
2-Amino-4-hydroxy-6-(erythro-1,2,3-trihydroxypropyl) | 2,5-Diamino-6-(5'-triphosphoryl-3',4'-trihydroxy-2'-oxopentyl)- amino-4-oxopyrimidine -> H2O + 7,8-Dihydroneopterin 3'-triphosphate | cytosol | 3.5.4.16 | - | -
2-Amino-4-hydroxy-6-(erythro-1,2,3-trihydroxypropyl) | 7,8-Dihydroneopterin 3'-triphosphate <-> H+ + Triphosphate + 6-Pyruvoyltetrahydropterin | cytosol | 4.2.3.12 | - | -
2-Amino-4-hydroxy-6-(erythro-1,2,3-trihydroxypropyl) | 3 H2O + 7,8-Dihydroneopterin 3'-triphosphate -> 3 Phosphate + 3 H+ + Dihydroneopterin | cytosol | 3.1.3.1 | - | -
2-Amino-4-hydroxy-6-(D-erythro-1,2,3-trihydroxypropyl)-7,8- | Dihydroneopterin <-> Glycolaldehyde + 6-hydroxymethyl dihydropterin | cytosol | 4.1.2.25 | - | -
2-Amino-4-hydroxy-6-hydroxymethyl-7,8-dihydropteridine:4- | ABEE + 6-hydroxymethyl dihydropterin -> H2O + Dihydropteroate | cytosol | 2.5.1.15 | - | -
7,8-dihydropteroate:L-glutamate ligase (ADP-forming) | ATP + L-Glutamate + Dihydropteroate -> ADP + Phosphate + H+ + Dihydrofolate | cytosol | 6.3.2.12, 6.3.2.17 | - | -
ATP:2-amino-4-hydroxy-6-hydroxymethyl-7,8-dihydropteridine | ATP + 6-hydroxymethyl dihydropterin -> AMP + 2-Amino-4-hydroxy-6-hydroxymethyl-7-8-dihydropteridinediphosphate | cytosol | 2.7.6.3 | - | -
2-Amino-4-hydroxy-6-hydroxymethyl-7,8-dihydropteridine- | ABEE + 2-Amino-4-hydroxy-6-hydroxymethyl-7-8-dihydropteridinediphosphate -> PPi + Dihydropteroate | cytosol | 2.5.1.15 | - | -
chorismate:L-glutamine aminotransferase | L-Glutamine + Chorismate -> L-Glutamate + ADC | cytosol | 2.6.1.85 | - | -
Tetrahydrofolate:L-glutamate gamma-ligase (ADP-forming) | ATP + L-Glutamate + Tetrahydrofolate -> ADP + Phosphate + H+ + THF-L-glutamate | cytosol | 6.3.2.17 | - | -
4-amino-4-deoxychorismate pyruvate-lyase | ADC -> Pyruvate + H+ + ABEE | cytosol | 4.1.3.38 | - | -